EMBL GEMs Wolbachia endosymbiont of Trichogramma pretiosum wTpre: Exchange and demand reactions
Organism: Wolbachia endosymbiont of Trichogramma pretiosum wTpre
74 reactions.

Boundary reactions, extracellular space, both ways: H2O; Meso-2,6-Diaminoheptanedioate; H+; L-Leucine; 4-Aminobenzoate; L-Alanine; Chloride; Acetaldehyde; Phosphate; Adenosine; Ammonium; Adenine; 2-Oxoglutarate; L-Malate; L-Asparagine; D-Alanine; Glycine; L-Threonine; L-Arginine; Cys-Gly; Fe3+; L-Lysine; Ornithine; Potassium; L-Proline; Benzoate; Calcium; Chorismate; Citrate; Magnesium; Mn2+; Co2+; Zinc; CO2; Coenzyme A; Cu2+; O2; L-Cystathionine; L-Glutamate; D-Serine; Fe2+; Enterochelin; Fe-enterobactin; Folate; Sn-Glycero-3-phosphoethanolamine; Glycerophosphoglycerol; D-Galactose; Beta D-Galactose; Glycine betaine; Glycolate; Glycerol; Hydrogen sulfide; L-Histidine; 4-Hydroxyphenylacetate; L-Isoleucine; NMN; Nitrite; Nitrate; Orotate; Putrescine; Sulfate; L-Tryptophan; L-Tyrosine; L-Valine; Salmochelin-S4-Fe-III; Salmochelin-S4; Sulfur; Thiamin; Thymine; Uracil.
Boundary reactions, cytosol, leaves the system: 2-Octaprenyl-6-hydroxyphenol; 5'-deoxyribose; Heme O; Lipoate (protein bound).